Pathway: Biosynthesis of cofactors - Spiribacter curvatus
KEGG pathway spiu01240
Organism: Spiribacter curvatus (Prokaryotes > Bacteria > other Gammaproteobacteria > Spiribacter)
Genes are placed on KEGG's reference pathway by orthology. The organism may not use every step.
Class: Pathway map

## Heme biosynthesis, plants and bacteria, glutamate => heme (module M00121, complete in this genome)
(1) L-Glutamate => L-Glutamyl-tRNA(Glu). tRNA(Glu) + L-Glutamate + ATP <=> L-Glutamyl-tRNA(Glu) + Diphosphate + AMP (R05578, EC 6.1.1.17, 6.1.1.24). Catalysed by glutamyl-tRNA synthetase: SPICUR_06395; nondiscriminating glutamyl-tRNA synthetase: SPICUR_07155.
(2) L-Glutamyl-tRNA(Glu) => (S)-4-Amino-5-oxopentanoate. L-Glutamyl-tRNA(Glu) + NADPH + H+ <=> (S)-4-Amino-5-oxopentanoate + tRNA(Glu) + NADP+ (R04109, EC 1.2.1.70). Catalysed by glutamyl-tRNA reductase: SPICUR_07885.
(3) (S)-4-Amino-5-oxopentanoate => 5-Aminolevulinate. 5-Aminolevulinate <=> (S)-4-Amino-5-oxopentanoate (R02272, EC 5.4.3.8). Catalysed by glutamate-1-semialdehyde 2,1-aminomutase: SPICUR_08770.
(4) 5-Aminolevulinate => Porphobilinogen. 2 5-Aminolevulinate <=> Porphobilinogen + 2 H2O (R00036, EC 4.2.1.24). Catalysed by porphobilinogen synthase: SPICUR_01425.
(5) Porphobilinogen => Hydroxymethylbilane. 4 Porphobilinogen + H2O <=> Hydroxymethylbilane + 4 Ammonia (R00084, EC 2.5.1.61). Catalysed by hydroxymethylbilane synthase: SPICUR_00160.
(6) Hydroxymethylbilane => Uroporphyrinogen III. Hydroxymethylbilane <=> Uroporphyrinogen III + H2O (R03165, EC 4.2.1.75). Catalysed by uroporphyrinogen-III synthase: SPICUR_00165, SPICUR_05355.
(7) Uroporphyrinogen III => Coproporphyrinogen III. Uroporphyrinogen III <=> Coproporphyrinogen III + 4 CO2 (R03197, EC 4.1.1.37). Catalysed by uroporphyrinogen decarboxylase: SPICUR_01435.
(8) Coproporphyrinogen III => Protoporphyrinogen IX. Coproporphyrinogen III + Oxygen <=> Protoporphyrinogen IX + 2 CO2 + 2 H2O (R03220, EC 1.3.3.3). Catalysed by coproporphyrinogen III oxidase: SPICUR_00225. Alternatively: Coproporphyrinogen III + 2 S-Adenosyl-L-methionine <=> Protoporphyrinogen IX + 2 CO2 + 2 L-Methionine + 2 5'-Deoxyadenosine (R06895, EC 1.3.98.3). Catalysed by oxygen-independent coproporphyrinogen III oxidase: SPICUR_08700.
(9) Protoporphyrinogen IX => Protoporphyrin. Protoporphyrinogen IX + 3 Acceptor <=> Protoporphyrin + 3 Reduced acceptor (R12605, EC 1.3.99.-). Catalysed by protoporphyrinogen IX oxidase: SPICUR_08670.
(10) Protoporphyrin => Heme. Protoporphyrin + Fe2+ <=> Heme + 2 H+ (R00310, EC 4.98.1.1). Catalysed by protoporphyrin/coproporphyrin ferrochelatase: SPICUR_00730.

## Riboflavin biosynthesis, plants and bacteria, GTP => riboflavin/FMN/FAD (module M00125, complete in this genome)
(1) GTP => 2,5-Diamino-6-(5-phospho-D-ribosylamino)pyrimidin-4(3H)-one. GTP + 4 H2O <=> Formate + 2,5-Diamino-6-(5-phospho-D-ribosylamino)pyrimidin-4(3H)-one + 2 Orthophosphate (R00425, EC 3.5.4.25). Catalysed by GTP cyclohydrolase II: SPICUR_06810, SPICUR_08965; 3,4-dihydroxy 2-butanone 4-phosphate synthase / GTP cyclohydrolase II: SPICUR_02445.
(2) 2,5-Diamino-6-(5-phospho-D-ribosylamino)pyrimidin-4(3H)-one => 5-Amino-6-(5'-phosphoribosylamino)uracil. 2,5-Diamino-6-(5-phospho-D-ribosylamino)pyrimidin-4(3H)-one + H2O <=> 5-Amino-6-(5'-phosphoribosylamino)uracil + Ammonia (R03459, EC 3.5.4.26). Catalysed by diaminohydroxyphosphoribosylaminopyrimidine deaminase / 5-amino-6-(5-phosphoribosylamino)uracil reductase: SPICUR_02435, SPICUR_06805.
(3) 5-Amino-6-(5'-phosphoribosylamino)uracil => 5-Amino-6-(5'-phospho-D-ribitylamino)uracil. 5-Amino-6-(5'-phospho-D-ribitylamino)uracil + NADP+ <=> 5-Amino-6-(5'-phosphoribosylamino)uracil + NADPH + H+ (R03458, EC 1.1.1.193). Catalysed by diaminohydroxyphosphoribosylaminopyrimidine deaminase / 5-amino-6-(5-phosphoribosylamino)uracil reductase: SPICUR_02435, SPICUR_06805.
(4) 5-Amino-6-(5'-phospho-D-ribitylamino)uracil => 5-Amino-6-(1-D-ribitylamino)uracil. 5-Amino-6-(5'-phospho-D-ribitylamino)uracil + H2O <=> 5-Amino-6-(1-D-ribitylamino)uracil + Orthophosphate (R07280, EC 3.1.3.104). Catalysed by FMN hydrolase / 5-amino-6-(5-phospho-D-ribitylamino)uracil phosphatase: SPICUR_07050.
(5) New starting compound: D-Ribulose 5-phosphate => L-3,4-Dihydroxybutan-2-one 4-phosphate. D-Ribulose 5-phosphate <=> L-3,4-Dihydroxybutan-2-one 4-phosphate + Formate (R07281, EC 4.1.99.12). Catalysed by 3,4-dihydroxy 2-butanone 4-phosphate synthase / GTP cyclohydrolase II: SPICUR_02445.
(6) 5-Amino-6-(1-D-ribitylamino)uracil + L-3,4-Dihydroxybutan-2-one 4-phosphate => 6,7-Dimethyl-8-(D-ribityl)lumazine. 5-Amino-6-(1-D-ribitylamino)uracil + L-3,4-Dihydroxybutan-2-one 4-phosphate <=> 6,7-Dimethyl-8-(D-ribityl)lumazine + 2 H2O + Orthophosphate (R04457, EC 2.5.1.78). Catalysed by 6,7-dimethyl-8-ribityllumazine synthase: SPICUR_02450.
(7) 6,7-Dimethyl-8-(D-ribityl)lumazine => Riboflavin. 2 6,7-Dimethyl-8-(D-ribityl)lumazine <=> Riboflavin + 5-Amino-6-(1-D-ribitylamino)uracil (R00066, EC 2.5.1.9). Catalysed by riboflavin synthase: SPICUR_02440.
(8) Riboflavin => FMN. ATP + Riboflavin <=> ADP + FMN (R00549, EC 2.7.1.26). Catalysed by riboflavin kinase / FMN adenylyltransferase: SPICUR_07515.
(9) FMN => FAD. ATP + FMN <=> Diphosphate + FAD (R00161, EC 2.7.7.2). Catalysed by riboflavin kinase / FMN adenylyltransferase: SPICUR_07515.

## Siroheme biosynthesis, glutamyl-tRNA => siroheme (module M00846, complete in this genome)
(1) L-Glutamyl-tRNA(Glu) => (S)-4-Amino-5-oxopentanoate. Reaction R04109 (SPICUR_07885), as in step 2 of module M00121.
(2) (S)-4-Amino-5-oxopentanoate => 5-Aminolevulinate. Reaction R02272 (SPICUR_08770), as in step 3 of module M00121.
(3) 5-Aminolevulinate => Porphobilinogen. Reaction R00036 (SPICUR_01425), as in step 4 of module M00121.
(4) Porphobilinogen => Hydroxymethylbilane. Reaction R00084 (SPICUR_00160), as in step 5 of module M00121.
(5) Hydroxymethylbilane => Uroporphyrinogen III. Reaction R03165 (SPICUR_00165, SPICUR_05355), as in step 6 of module M00121.
(6) Uroporphyrinogen III => Precorrin 2. 2 S-Adenosyl-L-methionine + Uroporphyrinogen III <=> 2 S-Adenosyl-L-homocysteine + Precorrin 2 (R03194, EC 2.1.1.107). Catalysed by uroporphyrin-III C-methyltransferase / precorrin-2 dehydrogenase / sirohydrochlorin ferrochelatase: SPICUR_05350; uroporphyrin-III C-methyltransferase: SPICUR_00170.
(7) Precorrin 2 => Sirohydrochlorin. Precorrin 2 + NAD+ <=> Sirohydrochlorin + NADH + H+ (R03947, EC 1.3.1.76). Catalysed by uroporphyrin-III C-methyltransferase / precorrin-2 dehydrogenase / sirohydrochlorin ferrochelatase: SPICUR_05350.
(8) Sirohydrochlorin => Siroheme. Siroheme + 2 H+ <=> Fe2+ + Sirohydrochlorin (R02864, EC 4.99.1.4). Catalysed by uroporphyrin-III C-methyltransferase / precorrin-2 dehydrogenase / sirohydrochlorin ferrochelatase: SPICUR_05350.

## Tetrahydrofolate biosynthesis, GTP => THF (module M00126, complete in this genome)
(1) GTP => Formamidopyrimidine nucleoside triphosphate. GTP + H2O <=> Formamidopyrimidine nucleoside triphosphate (R00428, EC 3.5.4.16). Catalysed by GTP cyclohydrolase IA: SPICUR_08990.
(2) Formamidopyrimidine nucleoside triphosphate => 2,5-Diaminopyrimidine nucleoside triphosphate. Formamidopyrimidine nucleoside triphosphate + H2O <=> 2,5-Diaminopyrimidine nucleoside triphosphate + Formate (R05046, EC 3.5.4.16). Catalysed by GTP cyclohydrolase IA: SPICUR_08990.
(3) 2,5-Diaminopyrimidine nucleoside triphosphate <=> 2,5-Diamino-6-(5'-triphosphoryl-3',4'-trihydroxy-2'-oxopentyl)-amino-4-oxopyrimidine (R05048, EC 3.5.4.16). Catalysed by GTP cyclohydrolase IA: SPICUR_08990.
(4) 2,5-Diamino-6-(5'-triphosphoryl-3',4'-trihydroxy-2'-oxopentyl)-amino-4-oxopyrimidine => 7,8-Dihydroneopterin 3'-triphosphate. 7,8-Dihydroneopterin 3'-triphosphate + H2O <=> 2,5-Diamino-6-(5'-triphosphoryl-3',4'-trihydroxy-2'-oxopentyl)-amino-4-oxopyrimidine (R04639, EC 3.5.4.16). Catalysed by GTP cyclohydrolase IA: SPICUR_08990.
(5) 7,8-Dihydroneopterin 3'-triphosphate => Dihydroneopterin phosphate. Reaction R04638. No gene is listed for this step.
(6) Dihydroneopterin phosphate => 7,8-Dihydroneopterin. Reaction R04621. No gene is listed for this step.
  Alternative to steps 5-6: 7,8-Dihydroneopterin 3'-triphosphate => 7,8-Dihydroneopterin. 7,8-Dihydroneopterin 3'-triphosphate + 3 H2O <=> 7,8-Dihydroneopterin + 3 Orthophosphate (R04620, EC 3.1.3.1). Catalysed by alkaline phosphatase: SPICUR_03755.
(7) 7,8-Dihydroneopterin => 6-(Hydroxymethyl)-7,8-dihydropterin. 7,8-Dihydroneopterin <=> Glycolaldehyde + 6-(Hydroxymethyl)-7,8-dihydropterin (R03504, EC 4.1.2.25). Catalysed by 7,8-dihydroneopterin aldolase/epimerase/oxygenase: SPICUR_00485.
(8) 6-(Hydroxymethyl)-7,8-dihydropterin => 6-Hydroxymethyl-7,8-dihydropterin diphosphate. ATP + 6-(Hydroxymethyl)-7,8-dihydropterin <=> AMP + 6-Hydroxymethyl-7,8-dihydropterin diphosphate (R03503, EC 2.7.6.3). Catalysed by 2-amino-4-hydroxy-6-hydroxymethyldihydropteridine diphosphokinase: SPICUR_00490, SPICUR_02740.
(9) From the product of step 7: 6-(Hydroxymethyl)-7,8-dihydropterin => Dihydropteroate. 6-(Hydroxymethyl)-7,8-dihydropterin + 4-Aminobenzoate <=> Dihydropteroate + H2O (R03066, EC 2.5.1.15). Catalysed by dihydropteroate synthase: SPICUR_03190.
(10) From the product of step 8: 6-Hydroxymethyl-7,8-dihydropterin diphosphate => Dihydropteroate. 6-Hydroxymethyl-7,8-dihydropterin diphosphate + 4-Aminobenzoate <=> Diphosphate + Dihydropteroate (R03067, EC 2.5.1.15). Catalysed by dihydropteroate synthase: SPICUR_03190.
(11) Dihydropteroate => Dihydrofolate. ATP + Dihydropteroate + L-Glutamate <=> ADP + Orthophosphate + Dihydrofolate (R02237, EC 6.3.2.12, 6.3.2.17). Catalysed by dihydrofolate synthase / folylpolyglutamate synthase: SPICUR_07205.
(12) Dihydrofolate <=> Tetrahydrofolate. Tetrahydrofolate + NAD+ <=> Dihydrofolate + NADH + H+ (R00936, EC 1.5.1.3). Catalysed by dihydrofolate reductase: SPICUR_09330. Alternatively: Tetrahydrofolate + NADP+ <=> Dihydrofolate + NADPH + H+ (R00939, EC 1.5.1.3). Catalysed by dihydrofolate reductase: SPICUR_09330.

## Pyrimidine ribonucleotide biosynthesis, UMP => UDP/UTP,CDP/CTP (module M00052, complete in this genome)
(1) UMP <=> UDP. ATP + UMP <=> ADP + UDP (R00158, EC 2.7.4.22). Catalysed by uridylate kinase: pyrH (SPICUR_05000).
(2) UDP <=> UTP. ATP + UDP <=> ADP + UTP (R00156, EC 2.7.4.6). Catalysed by nucleoside-diphosphate kinase: SPICUR_03085.
(3) UTP => CTP. ATP + UTP + Ammonia <=> ADP + Orthophosphate + CTP (R00571, EC 6.3.4.2). Catalysed by CTP synthase: pyrG (SPICUR_04920). Alternatively: ATP + UTP + L-Glutamine + H2O <=> ADP + Orthophosphate + CTP + L-Glutamate (R00573, EC 6.3.4.2). Catalysed by CTP synthase: pyrG.
(4) CTP <=> CDP. ATP + CDP <=> ADP + CTP (R00570, EC 2.7.4.6). Catalysed by nucleoside-diphosphate kinase: SPICUR_03085.

## NAD biosynthesis, aspartate => quinolinate => NAD (module M00115, complete in this genome)
(1) L-Aspartate => Iminoaspartate. L-Aspartate + Oxygen <=> Iminoaspartate + Hydrogen peroxide (R00481, EC 1.4.3.16). Catalysed by L-aspartate oxidase: SPICUR_03635.
(2) Iminoaspartate => Quinolinate. Quinolinate + 2 H2O + Orthophosphate <=> Iminoaspartate + Glycerone phosphate (R04292, EC 2.5.1.72). Catalysed by quinolinate synthase: SPICUR_03630.
(3) Quinolinate => Nicotinate D-ribonucleotide. Nicotinate D-ribonucleotide + Diphosphate + CO2 <=> Quinolinate + 5-Phospho-alpha-D-ribose 1-diphosphate (R03348, EC 2.4.2.19). Catalysed by nicotinate-nucleotide pyrophosphorylase (carboxylating): SPICUR_03640.
(4) Nicotinate D-ribonucleotide => Deamino-NAD+. ATP + Nicotinate D-ribonucleotide <=> Diphosphate + Deamino-NAD+ (R03005, EC 2.7.7.18). Catalysed by nicotinate-nucleotide adenylyltransferase: SPICUR_08055.
(5) Deamino-NAD+ => NAD+. ATP + Deamino-NAD+ + L-Glutamine + H2O <=> AMP + Diphosphate + NAD+ + L-Glutamate (R00257, EC 6.3.5.1). Catalysed by NAD+ synthase (glutamine-hydrolysing): SPICUR_02020.

## Coenzyme A biosynthesis, pantothenate => CoA (module M00120, complete in this genome)
(1) Pantothenate => D-4'-Phosphopantothenate. ATP + Pantothenate <=> ADP + D-4'-Phosphopantothenate (R03018, EC 2.7.1.33). Catalysed by type III pantothenate kinase: SPICUR_08600.
(2) D-4'-Phosphopantothenate => (R)-4'-Phosphopantothenoyl-L-cysteine. CTP + D-4'-Phosphopantothenate + L-Cysteine <=> CMP + Diphosphate + (R)-4'-Phosphopantothenoyl-L-cysteine (R04231, EC 6.3.2.5). Catalysed by phosphopantothenoylcysteine decarboxylase / phosphopantothenate---cysteine ligase: SPICUR_01170.
(3) (R)-4'-Phosphopantothenoyl-L-cysteine => Pantetheine 4'-phosphate. (R)-4'-Phosphopantothenoyl-L-cysteine <=> Pantetheine 4'-phosphate + CO2 (R03269, EC 4.1.1.36). Catalysed by phosphopantothenoylcysteine decarboxylase / phosphopantothenate---cysteine ligase: SPICUR_01170.
(4) Pantetheine 4'-phosphate => Dephospho-CoA. ATP + Pantetheine 4'-phosphate <=> Diphosphate + Dephospho-CoA (R03035, EC 2.7.7.3). Catalysed by pantetheine-phosphate adenylyltransferase: SPICUR_01215.
(5) Dephospho-CoA => CoA. ATP + Dephospho-CoA <=> ADP + CoA (R00130, EC 2.7.1.24). Catalysed by dephospho-CoA kinase: SPICUR_07570.

## Adenine ribonucleotide biosynthesis, IMP => ADP,ATP (module M00049, complete in this genome)
(1) IMP => N6-(1,2-Dicarboxyethyl)-AMP. GTP + IMP + L-Aspartate <=> GDP + Orthophosphate + N6-(1,2-Dicarboxyethyl)-AMP (R01135, EC 6.3.4.4). Catalysed by adenylosuccinate synthase: SPICUR_02820.
(2) N6-(1,2-Dicarboxyethyl)-AMP => AMP. N6-(1,2-Dicarboxyethyl)-AMP <=> Fumarate + AMP (R01083, EC 4.3.2.2). Catalysed by adenylosuccinate lyase: SPICUR_04305.
(3) AMP => ADP. ATP + AMP <=> 2 ADP (R00127, EC 2.7.4.3). Catalysed by adenylate kinase: SPICUR_03120.
(4) ADP => ATP. ATP + NDP <=> ADP + Nucleoside triphosphate (R00331, EC 2.7.4.6). Catalysed by nucleoside-diphosphate kinase: SPICUR_03085.

## Lipoic acid biosynthesis, plants and bacteria, octanoyl-ACP => dihydrolipoyl-E2/H (module M00881, complete in this genome)
(1) Octanoyl-[acp] => [Lipoyl-carrier protein E2]-N6-octanoyl-L-lysine. Octanoyl-[acp] + Lipoyl-carrier protein E2 <=> [Lipoyl-carrier protein E2]-N6-octanoyl-L-lysine + Acyl-carrier protein (R12427, EC 2.3.1.181). Catalysed by lipoyl(octanoyl) transferase: SPICUR_07985.
(2) [Lipoyl-carrier protein E2]-N6-octanoyl-L-lysine => Enzyme N6-(dihydrolipoyl)lysine. [Lipoyl-carrier protein E2]-N6-octanoyl-L-lysine + [Fe-S] cluster scaffold protein carrying a [4Fe-4S]2+ cluster + 2 S-Adenosyl-L-methionine + 2 Reduced [2Fe-2S] ferredoxin + 8 H+ <=> Enzyme N6-(dihydrolipoyl)lysine + [Fe-S] cluster scaffold protein + 2 Hydrogen sulfide + 4 Fe2+ + 2 L-Methionine + 2 5'-Deoxyadenosine + 2 Oxidized [2Fe-2S] ferredoxin (R12423, EC 2.8.1.8). Catalysed by lipoyl synthase: SPICUR_01625.
(3) From the substrate of step 1: Octanoyl-[acp] => [Glycine cleavage system H]-N6-octanoyl-L-lysine. Octanoyl-[acp] + Glycine cleavage system H <=> [Glycine cleavage system H]-N6-octanoyl-L-lysine + Acyl-carrier protein (R12428, EC 2.3.1.181). Catalysed by lipoyl(octanoyl) transferase: SPICUR_07985.
(4) [Glycine cleavage system H]-N6-octanoyl-L-lysine => Dihydrolipoylprotein. [Glycine cleavage system H]-N6-octanoyl-L-lysine + [Fe-S] cluster scaffold protein carrying a [4Fe-4S]2+ cluster + 2 S-Adenosyl-L-methionine + 2 Reduced [2Fe-2S] ferredoxin + 8 H+ <=> Dihydrolipoylprotein + [Fe-S] cluster scaffold protein + 2 Hydrogen sulfide + 4 Fe2+ + 2 L-Methionine + 2 5'-Deoxyadenosine + 2 Oxidized [2Fe-2S] ferredoxin (R12424, EC 2.8.1.8). Catalysed by lipoyl synthase: SPICUR_01625.

## Glutathione biosynthesis, glutamate => glutathione (module M00118, complete in this genome)
(1) L-Glutamate => gamma-L-Glutamyl-L-cysteine. ATP + L-Glutamate + L-Cysteine <=> ADP + Orthophosphate + gamma-L-Glutamyl-L-cysteine (R00894, EC 6.3.2.2). Catalysed by glutamate---cysteine ligase: SPICUR_03990.
(2) gamma-L-Glutamyl-L-cysteine => Glutathione. ATP + gamma-L-Glutamyl-L-cysteine + Glycine <=> ADP + Orthophosphate + Glutathione (R00497, EC 6.3.2.3). Catalysed by glutathione synthase: SPICUR_01735.

## Pimeloyl-ACP biosynthesis, BioC-BioH pathway, malonyl-ACP => pimeloyl-ACP (module M00572, partly present)
(1) Malonyl-[acyl-carrier protein] => Malonyl-[acp] methyl ester. S-Adenosyl-L-methionine + Malonyl-[acyl-carrier protein] <=> S-Adenosyl-L-homocysteine + Malonyl-[acp] methyl ester (R09543, EC 2.1.1.197). Catalysed by malonyl-CoA O-methyltransferase: SPICUR_01570.
(2) Malonyl-[acp] methyl ester => 3-Ketoglutaryl-[acp] methyl ester. Malonyl-[acp] methyl ester + Malonyl-[acyl-carrier protein] <=> 3-Ketoglutaryl-[acp] methyl ester + CO2 + Acyl-carrier protein (R10115, EC 2.3.1.179, 2.3.1.41). Catalysed by 3-oxoacyl-[acyl-carrier-protein] synthase I: SPICUR_04470; 3-oxoacyl-[acyl-carrier-protein] synthase II: SPICUR_04585.
(3) 3-Ketoglutaryl-[acp] methyl ester => 3-Hydroxyglutaryl-[acp] methyl ester. 3-Ketoglutaryl-[acp] methyl ester + NADPH + H+ <=> 3-Hydroxyglutaryl-[acp] methyl ester + NADP+ (R10116, EC 1.1.1.100). Catalysed by 3-oxoacyl-[acyl-carrier protein] reductase: SPICUR_03705, SPICUR_04595, SPICUR_05170.
(4) 3-Hydroxyglutaryl-[acp] methyl ester => Enoylglutaryl-[acp] methyl ester. 3-Hydroxyglutaryl-[acp] methyl ester <=> Enoylglutaryl-[acp] methyl ester + H2O (R10117, EC 4.2.1.59). Catalysed by 3-hydroxyacyl-[acyl-carrier-protein] dehydratase: SPICUR_04955.
(5) Enoylglutaryl-[acp] methyl ester => Glutaryl-[acp] methyl ester. Enoylglutaryl-[acp] methyl ester + NADPH + H+ <=> Glutaryl-[acp] methyl ester + NADP+ (R10118, EC 1.3.1.10). Catalysed by enoyl-[acyl-carrier protein] reductase I: SPICUR_02975, SPICUR_05660.
(6) Glutaryl-[acp] methyl ester => 3-Ketopimeloyl-[acp] methyl ester. Glutaryl-[acp] methyl ester + Malonyl-[acyl-carrier protein] <=> 3-Ketopimeloyl-[acp] methyl ester + CO2 + Acyl-carrier protein (R10119, EC 2.3.1.179, 2.3.1.41). Catalysed by 3-oxoacyl-[acyl-carrier-protein] synthase I: SPICUR_04470; 3-oxoacyl-[acyl-carrier-protein] synthase II: SPICUR_04585.
(7) 3-Ketopimeloyl-[acp] methyl ester => 3-Hydroxypimeloyl-[acp] methyl ester. 3-Ketopimeloyl-[acp] methyl ester + NADPH + H+ <=> 3-Hydroxypimeloyl-[acp] methyl ester + NADP+ (R10120, EC 1.1.1.100). Catalysed by 3-oxoacyl-[acyl-carrier protein] reductase: SPICUR_03705, SPICUR_04595, SPICUR_05170.
(8) 3-Hydroxypimeloyl-[acp] methyl ester => Enoylpimeloyl-[acp] methyl ester. 3-Hydroxypimeloyl-[acp] methyl ester <=> Enoylpimeloyl-[acp] methyl ester + H2O (R10121, EC 4.2.1.59). Catalysed by 3-hydroxyacyl-[acyl-carrier-protein] dehydratase: SPICUR_04955.
(9) Enoylpimeloyl-[acp] methyl ester => Pimeloyl-[acyl-carrier protein] methyl ester. Enoylpimeloyl-[acp] methyl ester + NADPH + H+ <=> Pimeloyl-[acyl-carrier protein] methyl ester + NADP+ (R10122, EC 1.3.1.10). Catalysed by enoyl-[acyl-carrier protein] reductase I: SPICUR_02975, SPICUR_05660.
(10) Pimeloyl-[acyl-carrier protein] methyl ester => Pimeloyl-[acyl-carrier protein]. Reaction R09725. No gene is listed for this step.

## Ubiquinone biosynthesis, prokaryotes, chorismate (+ polyprenyl-PP) => ubiquinol (module M00117, partly present)
(1) Chorismate <=> 4-Hydroxybenzoate. 4-Hydroxybenzoate + Pyruvate <=> Chorismate (R01302, EC 4.1.3.40). Catalysed by chorismate lyase: SPICUR_01555.
(2) 4-Hydroxybenzoate + all-trans-Polyprenyl diphosphate => 4-Hydroxy-3-polyprenylbenzoate. all-trans-Polyprenyl diphosphate + 4-Hydroxybenzoate <=> 4-Hydroxy-3-polyprenylbenzoate + Diphosphate (R05000, EC 2.5.1.39). Catalysed by 4-hydroxybenzoate polyprenyltransferase: SPICUR_01560.
(3) 4-Hydroxy-3-polyprenylbenzoate => 2-Polyprenylphenol. Reaction R04985. No gene is listed for this step.
(4) 2-Polyprenylphenol => 2-Polyprenyl-6-hydroxyphenol. Reaction R08768. No gene is listed for this step.
(5) 2-Polyprenyl-6-hydroxyphenol => 2-Polyprenyl-6-methoxyphenol. 2-Polyprenyl-6-hydroxyphenol + S-Adenosyl-L-methionine <=> 2-Polyprenyl-6-methoxyphenol + S-Adenosyl-L-homocysteine (R08769, EC 2.1.1.222). Catalysed by 2-polyprenyl-6-hydroxyphenyl methylase / 3-demethylubiquinone-9 3-methyltransferase: SPICUR_03465, SPICUR_03585.
(6) 2-Polyprenyl-6-methoxyphenol => 2-Methoxy-6-all-trans-polyprenyl-1,4-benzoquinol. 2-Polyprenyl-6-methoxyphenol + Oxygen <=> 2-Methoxy-6-all-trans-polyprenyl-1,4-benzoquinol + H2O (R12658, EC 1.14.13.-). Catalysed by 2-octaprenyl-6-methoxyphenol hydroxylase: SPICUR_09265.
(7) 2-Methoxy-6-all-trans-polyprenyl-1,4-benzoquinol => 5-Methoxy-2-methyl-3-(all-trans-polyprenyl)benzene-1,4-diol. S-Adenosyl-L-methionine + 2-Methoxy-6-all-trans-polyprenyl-1,4-benzoquinol <=> S-Adenosyl-L-homocysteine + 5-Methoxy-2-methyl-3-(all-trans-polyprenyl)benzene-1,4-diol (R09737, EC 2.1.1.201). Catalysed by demethylmenaquinone methyltransferase / 2-methoxy-6-polyprenyl-1,4-benzoquinol methylase: SPICUR_00100.
(8) 5-Methoxy-2-methyl-3-(all-trans-polyprenyl)benzene-1,4-diol => 3-Demethylubiquinol. 5-Methoxy-2-methyl-3-(all-trans-polyprenyl)benzene-1,4-diol + Reduced acceptor + Oxygen <=> 3-Demethylubiquinol + Acceptor + H2O (R12067, EC 1.14.99.60). Catalysed by 3-demethoxyubiquinol 3-hydroxylase: SPICUR_06355.
(9) 3-Demethylubiquinol => Ubiquinol. S-Adenosyl-L-methionine + 3-Demethylubiquinol <=> S-Adenosyl-L-homocysteine + Ubiquinol (R12657, EC 2.1.1.64). Catalysed by 2-polyprenyl-6-hydroxyphenyl methylase / 3-demethylubiquinone-9 3-methyltransferase: SPICUR_03465, SPICUR_03585.

## De novo pyrimidine biosynthesis, glutamine (+ PRPP) => UMP (module M00051, partly present)
(1) L-Glutamine => Carbamoyl phosphate. 2 ATP + L-Glutamine + HCO3- + H2O <=> 2 ADP + Orthophosphate + L-Glutamate + Carbamoyl phosphate (R00575, EC 6.3.5.5). Catalysed by carbamoyl-phosphate synthase large subunit: carB (SPICUR_03165); carbamoyl-phosphate synthase small subunit: SPICUR_03160.
(2) Carbamoyl phosphate => N-Carbamoyl-L-aspartate. Carbamoyl phosphate + L-Aspartate <=> Orthophosphate + N-Carbamoyl-L-aspartate (R01397, EC 2.1.3.2). Catalysed by aspartate carbamoyltransferase catalytic subunit: pyrB (SPICUR_01715).
(3) N-Carbamoyl-L-aspartate => (S)-Dihydroorotate. (S)-Dihydroorotate + H2O <=> N-Carbamoyl-L-aspartate (R01993, EC 3.5.2.3). Catalysed by dihydroorotase: SPICUR_01710, SPICUR_02535.
(4) (S)-Dihydroorotate => Orotate. (S)-Dihydroorotate + Quinone <=> Orotate + Hydroquinone (R01868, EC 1.3.5.2). Catalysed by dihydroorotate dehydrogenase: SPICUR_04810.
(5) Orotate + 5-Phospho-alpha-D-ribose 1-diphosphate => Orotidine 5'-phosphate. Orotidine 5'-phosphate + Diphosphate <=> Orotate + 5-Phospho-alpha-D-ribose 1-diphosphate (R01870, EC 2.4.2.10). Catalysed by orotate phosphoribosyltransferase: SPICUR_01140.
(6) Orotidine 5'-phosphate => UMP. Orotidine 5'-phosphate <=> UMP + CO2 (R00965, EC 4.1.1.23). Catalysed by orotidine-5'-phosphate decarboxylase: SPICUR_03530.

## Pyridoxal phosphate biosynthesis, erythrose-4P => pyridoxal-P (module M00124, partly present)
(1) D-Erythrose 4-phosphate <=> 4-Phospho-D-erythronate. Reaction R01825. No gene is listed for this step.
(2) 4-Phospho-D-erythronate <=> 2-Oxo-3-hydroxy-4-phosphobutanoate. Reaction R04210. No gene is listed for this step.
(3) 2-Oxo-3-hydroxy-4-phosphobutanoate <=> O-Phospho-4-hydroxy-L-threonine. O-Phospho-4-hydroxy-L-threonine + 2-Oxoglutarate <=> 2-Oxo-3-hydroxy-4-phosphobutanoate + L-Glutamate (R05085, EC 2.6.1.52). Catalysed by phosphoserine aminotransferase: SPICUR_03480.
(4) O-Phospho-4-hydroxy-L-threonine => 2-Amino-3-oxo-4-phosphonooxybutyrate. O-Phospho-4-hydroxy-L-threonine + NAD+ <=> 2-Amino-3-oxo-4-phosphonooxybutyrate + NADH + H+ (R05681, EC 1.1.1.262). Catalysed by 4-hydroxythreonine-4-phosphate dehydrogenase: SPICUR_08010.
(5) 2-Amino-3-oxo-4-phosphonooxybutyrate => 3-Amino-2-oxopropyl phosphate. 2-Amino-3-oxo-4-phosphonooxybutyrate <=> 3-Amino-2-oxopropyl phosphate + CO2 (R07406, EC 1.1.1.262). Catalysed by 4-hydroxythreonine-4-phosphate dehydrogenase: SPICUR_08010.
(6) 3-Amino-2-oxopropyl phosphate => Pyridoxine phosphate. 3-Amino-2-oxopropyl phosphate + 1-Deoxy-D-xylulose 5-phosphate <=> Pyridoxine phosphate + Orthophosphate + 2 H2O (R05838, EC 2.6.99.2). Catalysed by pyridoxine 5-phosphate synthase: SPICUR_06180.
(7) Pyridoxine phosphate => Pyridoxal phosphate. Pyridoxine phosphate + Oxygen <=> Hydrogen peroxide + Pyridoxal phosphate (R00278, EC 1.4.3.5). Catalysed by pyridoxamine 5'-phosphate oxidase: SPICUR_03130, SPICUR_03595.

## Pantothenate biosynthesis, valine/L-aspartate => pantothenate (module M00119, partly present)
(1) L-Valine <=> 3-Methyl-2-oxobutanoic acid. L-Valine + 2-Oxoglutarate <=> 3-Methyl-2-oxobutanoic acid + L-Glutamate (R01214, EC 2.6.1.42). Catalysed by branched-chain amino acid aminotransferase: SPICUR_00565.
(2) 3-Methyl-2-oxobutanoic acid => 2-Dehydropantoate. 5,10-Methylenetetrahydrofolate + 3-Methyl-2-oxobutanoic acid + H2O <=> Tetrahydrofolate + 2-Dehydropantoate (R01226, EC 2.1.2.11). Catalysed by 3-methyl-2-oxobutanoate hydroxymethyltransferase: SPICUR_02745.
(3) 2-Dehydropantoate => (R)-Pantoate. Reaction R02472. No gene is listed for this step.
(4) New starting compound: L-Aspartate => beta-Alanine. L-Aspartate <=> beta-Alanine + CO2 (R00489, EC 4.1.1.11). Catalysed by aspartate 1-decarboxylase: SPICUR_05700.
(5) (R)-Pantoate + beta-Alanine => Pantothenate. ATP + (R)-Pantoate + beta-Alanine <=> AMP + Diphosphate + Pantothenate (R02473, EC 6.3.2.1). Catalysed by pantoate--beta-alanine ligase: SPICUR_02750.

## Molybdenum cofactor biosynthesis, GTP => molybdenum cofactor (module M00880, partly present)
(1) GTP => (8S)-3',8-Cyclo-7,8-dihydroguanosine 5'-triphosphate. GTP + S-Adenosyl-L-methionine + Reduced acceptor <=> (8S)-3',8-Cyclo-7,8-dihydroguanosine 5'-triphosphate + 5'-Deoxyadenosine + L-Methionine + Acceptor (R09394, EC 4.1.99.22). Catalysed by GTP 3',8-cyclase: SPICUR_00235.
(2) (8S)-3',8-Cyclo-7,8-dihydroguanosine 5'-triphosphate => Precursor Z. (8S)-3',8-Cyclo-7,8-dihydroguanosine 5'-triphosphate + H2O <=> Precursor Z + Diphosphate (R11372, EC 4.6.1.17). Catalysed by cyclic pyranopterin monophosphate synthase: SPICUR_04725.
(3) Precursor Z => Molybdopterin. Reaction R09395. No gene is listed for this step.
(4) Molybdopterin => Adenylated molybdopterin. ATP + Molybdopterin <=> Diphosphate + Adenylated molybdopterin (R09726, EC 2.7.7.75). Catalysed by molybdopterin adenylyltransferase: SPICUR_01820.
(5) Adenylated molybdopterin => Molybdoenzyme molybdenum cofactor. Adenylated molybdopterin + Molybdate <=> Molybdoenzyme molybdenum cofactor + AMP + H2O (R09735, EC 2.10.1.1). Catalysed by molybdopterin molybdotransferase: SPICUR_06420.

## C1-unit interconversion, prokaryotes (module M00140, partly present)
(1) Tetrahydrofolate => 5,10-Methylenetetrahydrofolate. 5,10-Methylenetetrahydrofolate + Glycine + H2O <=> Tetrahydrofolate + L-Serine (R00945, EC 2.1.2.1). Catalysed by glycine hydroxymethyltransferase: SPICUR_02425.
(2) 5,10-Methylenetetrahydrofolate <=> 5,10-Methenyltetrahydrofolate. 5,10-Methylenetetrahydrofolate + NADP+ <=> 5,10-Methenyltetrahydrofolate + NADPH (R01220, EC 1.5.1.5). Catalysed by methylenetetrahydrofolate dehydrogenase (NADP+) / methenyltetrahydrofolate cyclohydrolase: SPICUR_02880.
(3) 5,10-Methenyltetrahydrofolate <=> 10-Formyltetrahydrofolate. 5,10-Methenyltetrahydrofolate + H2O <=> 10-Formyltetrahydrofolate + H+ (R01655, EC 3.5.4.9). Catalysed by methylenetetrahydrofolate dehydrogenase (NADP+) / methenyltetrahydrofolate cyclohydrolase: SPICUR_02880.
(4) 10-Formyltetrahydrofolate => Tetrahydrofolate. Reaction R00943. No gene is listed for this step.

## Thiamine biosynthesis, archaea, AIR (+ NAD+) => TMP/TPP (module M00896, partly present)
(1) Glycine + NAD+ => ADP-5-ethyl-4-methylthiazole-2-carboxylate. Reaction R12026. No gene is listed for this step.
(2) ADP-5-ethyl-4-methylthiazole-2-carboxylate => 2-(2-Carboxy-4-methylthiazol-5-yl)ethyl phosphate. Reaction R10711. No gene is listed for this step.
(3) New starting compound: Aminoimidazole ribotide => 4-Amino-2-methyl-5-(phosphooxymethyl)pyrimidine. Reaction R03472. No gene is listed for this step.
(4) 4-Amino-2-methyl-5-(phosphooxymethyl)pyrimidine => 4-Amino-5-hydroxymethyl-2-methylpyrimidine diphosphate. ATP + 4-Amino-2-methyl-5-(phosphooxymethyl)pyrimidine <=> ADP + 4-Amino-5-hydroxymethyl-2-methylpyrimidine diphosphate (R04509, EC 2.7.4.7). Catalysed by hydroxymethylpyrimidine/phosphomethylpyrimidine kinase: SPICUR_04760.
(5) 4-Amino-5-hydroxymethyl-2-methylpyrimidine diphosphate + 2-(2-Carboxy-4-methylthiazol-5-yl)ethyl phosphate => Thiamin monophosphate. 4-Amino-5-hydroxymethyl-2-methylpyrimidine diphosphate + 2-(2-Carboxy-4-methylthiazol-5-yl)ethyl phosphate <=> Thiamin monophosphate + Diphosphate + CO2 (R10712, EC 2.5.1.3). Catalysed by thiamine-phosphate pyrophosphorylase: SPICUR_08775.
(6) Thiamin monophosphate => Thiamin diphosphate. ATP + Thiamin monophosphate <=> ADP + Thiamin diphosphate (R00617, EC 2.7.4.16). Catalysed by thiamine-monophosphate kinase: SPICUR_02460.

## Further reactions
  1-Deoxy-D-xylulose 5-phosphate + Iminoglycine + Thiocarboxy-[sulfur-carrier protein] => 2-[(2R,5Z)-2-Carboxy-4-methylthiazol-5(2H)-ylidene]ethyl phosphate. 1-Deoxy-D-xylulose 5-phosphate + Iminoglycine + Thiocarboxy-[sulfur-carrier protein] <=> 2-[(2R,5Z)-2-Carboxy-4-methylthiazol-5(2H)-ylidene]ethyl phosphate + Sulfur-carrier protein + 2 H2O (R10247, EC 2.8.1.10). Catalysed by thiazole synthase: SPICUR_01070.
  Demethylmenaquinol => Menaquinol. Demethylmenaquinol + S-Adenosyl-L-methionine <=> Menaquinol + S-Adenosyl-L-homocysteine (R09736, EC 2.1.1.163). Catalysed by demethylmenaquinone methyltransferase / 2-methoxy-6-polyprenyl-1,4-benzoquinol methylase: SPICUR_00100.
  Cob(II)yrinate a,c diamide => Adenosyl cobyrinate a,c diamide. 2 ATP + 2 Cob(II)yrinate a,c diamide + [Reduced NADPH---hemoprotein reductase] <=> 2 Triphosphate + 2 Adenosyl cobyrinate a,c diamide + [Oxidized NADPH---hemoprotein reductase] (R12184, EC 2.5.1.17). Catalysed by cob(I)alamin adenosyltransferase: SPICUR_01110, SPICUR_08735.
  Coproporphyrin III => Fe-coproporphyrin III. Fe-coproporphyrin III + 2 H+ <=> Coproporphyrin III + Fe2+ (R11329, EC 4.99.1.9). Catalysed by protoporphyrin/coproporphyrin ferrochelatase: SPICUR_00730.
  D-Glucose 1-phosphate => UDP-glucose. UTP + D-Glucose 1-phosphate <=> Diphosphate + UDP-glucose (R00289, EC 2.7.7.9). Catalysed by UTP--glucose-1-phosphate uridylyltransferase: SPICUR_03540.
  UDP-glucose => UDP-glucuronate. UDP-glucose + H2O + 2 NAD+ <=> UDP-glucuronate + 2 NADH + 2 H+ (R00286, EC 1.1.1.22). Catalysed by UDPglucose 6-dehydrogenase: SPICUR_08115.
  Thiamin monophosphate => Thiamine. Thiamin monophosphate + H2O <=> Thiamine + Orthophosphate (R02135, EC 3.1.3.1). Catalysed by alkaline phosphatase: SPICUR_03755.
  Chorismate => 4-Amino-4-deoxychorismate. Chorismate + L-Glutamine <=> 4-Amino-4-deoxychorismate + L-Glutamate (R01716, EC 2.6.1.85). Catalysed by para-aminobenzoate synthetase component I: SPICUR_02230.
  4-Amino-4-deoxychorismate => 4-Aminobenzoate. 4-Amino-4-deoxychorismate <=> 4-Aminobenzoate + Pyruvate (R05553, EC 4.1.3.38). Catalysed by 4-amino-4-deoxychorismate lyase: SPICUR_04580.
  Phylloquinone => Phylloquinol. Phylloquinone + NADH + H+ <=> Phylloquinol + NAD+ (R03816, EC 1.6.5.2). Catalysed by NAD(P)H dehydrogenase (quinone): SPICUR_02625, SPICUR_08975.
  Heme => Heme O. Heme + H2O + trans,trans-Farnesyl diphosphate <=> Heme O + Diphosphate (R07411, EC 2.5.1.141). Catalysed by heme o synthase: SPICUR_01620.
  Heme O => Heme A. Heme O + H2O + 2 Acceptor <=> Heme A + 2 Reduced acceptor (R07412, EC 1.17.99.9). Catalysed by heme a synthase: SPICUR_01615.
  GTP => 7,8-Dihydroneopterin 3'-triphosphate. GTP + H2O <=> 7,8-Dihydroneopterin 3'-triphosphate + Formate (R00424, EC 3.5.4.16). Catalysed by GTP cyclohydrolase IA: SPICUR_08990.
  4-Methyl-5-(2-phosphooxyethyl)thiazole + 4-Amino-5-hydroxymethyl-2-methylpyrimidine diphosphate => Thiamin monophosphate. 4-Amino-5-hydroxymethyl-2-methylpyrimidine diphosphate + 4-Methyl-5-(2-phosphooxyethyl)thiazole <=> Diphosphate + Thiamin monophosphate (R03223, EC 2.5.1.3). Catalysed by thiamine-phosphate pyrophosphorylase: SPICUR_08775.
  Menaquinone => Menaquinol. Menaquinone + H+ + NADH <=> Menaquinol + NAD+ (R02964, EC 1.6.5.2). Catalysed by NAD(P)H dehydrogenase (quinone): SPICUR_02625, SPICUR_08975.
  NAD+ => NADP+. ATP + NAD+ <=> ADP + NADP+ (R00104, EC 2.7.1.23). Catalysed by NAD+ kinase: SPICUR_05070.
  Dihydrofolate <=> Folate. Dihydrofolate + NAD+ <=> Folate + NADH + H+ (R02235, EC 1.5.1.3). Catalysed by dihydrofolate reductase: SPICUR_09330.
  Folate => Tetrahydrofolate. Tetrahydrofolate + 2 NAD+ <=> Folate + 2 NADH + 2 H+ (R00937, EC 1.5.1.3). Catalysed by dihydrofolate reductase: SPICUR_09330.
  Tetrahydrofolate <=> THF-L-glutamate. ATP + Tetrahydrofolate + L-Glutamate <=> ADP + Orthophosphate + THF-L-glutamate (R00942, EC 6.3.2.17). Catalysed by dihydrofolate synthase / folylpolyglutamate synthase: SPICUR_07205.
  Folate => Tetrahydrofolate. Tetrahydrofolate + 2 NADP+ <=> Folate + 2 NADPH + 2 H+ (R00940, EC 1.5.1.3). Catalysed by dihydrofolate reductase: SPICUR_09330.
  Dihydrofolate <=> Folate. Dihydrofolate + NADP+ <=> Folate + NADPH + H+ (R02236, EC 1.5.1.3). Catalysed by dihydrofolate reductase: SPICUR_09330.
  UDP-glucuronate <=> UDP-D-galacturonate (R01385, EC 5.1.3.6). Catalysed by UDP-glucuronate 4-epimerase: SPICUR_09245.
  Thiamine => 5-(2-Hydroxyethyl)-4-methylthiazole + 4-Amino-5-hydroxymethyl-2-methylpyrimidine. Thiamine + H2O <=> 4-Amino-5-hydroxymethyl-2-methylpyrimidine + 5-(2-Hydroxyethyl)-4-methylthiazole + H+ (R02133, EC 3.5.99.2). Catalysed by thiaminase (transcriptional activator TenA): SPICUR_05455.
  4-Amino-5-hydroxymethyl-2-methylpyrimidine => 4-Amino-2-methyl-5-(phosphooxymethyl)pyrimidine. ATP + 4-Amino-5-hydroxymethyl-2-methylpyrimidine <=> ADP + 4-Amino-2-methyl-5-(phosphooxymethyl)pyrimidine (R03471, EC 2.7.1.49). Catalysed by hydroxymethylpyrimidine/phosphomethylpyrimidine kinase: SPICUR_04760.
  Enzyme N6-(dihydrolipoyl)lysine <=> Enzyme N6-(lipoyl)lysine. Enzyme N6-(dihydrolipoyl)lysine + NAD+ <=> Enzyme N6-(lipoyl)lysine + NADH + H+ (R07618, EC 1.8.1.4). Catalysed by dihydrolipoyl dehydrogenase: SPICUR_00205, SPICUR_00370.
  L-Methionine => S-Adenosyl-L-methionine. Orthophosphate + Diphosphate + S-Adenosyl-L-methionine <=> ATP + L-Methionine + H2O (R00177, EC 2.5.1.6). Catalysed by S-adenosylmethionine synthetase: SPICUR_01755.
  Nicotinate => Nicotinate D-ribonucleotide. Nicotinate D-ribonucleotide + Diphosphate + ADP + Orthophosphate <=> Nicotinate + 5-Phospho-alpha-D-ribose 1-diphosphate + ATP + H2O + H+ (R01724, EC 6.3.4.21). Catalysed by nicotinate phosphoribosyltransferase: SPICUR_03145.
  Cob(I)alamin => Cobamide coenzyme. ATP + Cob(I)alamin <=> Triphosphate + Cobamide coenzyme (R01492, EC 2.5.1.17). Catalysed by cob(I)alamin adenosyltransferase: SPICUR_01110, SPICUR_08735.
  L-Cysteine => [Enzyme]-S-sulfanylcysteine. [Enzyme]-cysteine + L-Cysteine <=> [Enzyme]-S-sulfanylcysteine + L-Alanine (R07460, EC 2.8.1.7). Catalysed by cysteine desulfurase: SPICUR_03070.
  7,8-Dihydrobiopterin => Tetrahydrobiopterin. Tetrahydrobiopterin + NADP+ <=> 7,8-Dihydrobiopterin + NADPH + H+ (R11765, EC 1.5.1.3). Catalysed by dihydrofolate reductase: SPICUR_09330.
  THF-polyglutamate <=> THF-polyglutamate. ATP + THF-polyglutamate(n) + L-Glutamate <=> ADP + Orthophosphate + THF-polyglutamate(n+1) (R04241, EC 6.3.2.17). Catalysed by dihydrofolate synthase / folylpolyglutamate synthase: SPICUR_07205.

## Modules complete in this genome
  Riboflavin biosynthesis, plants and bacteria, GTP => riboflavin/FMN/FAD (M00125)
  Tetrahydrofolate biosynthesis, GTP => THF (M00126)
  Adenine ribonucleotide biosynthesis, IMP => ADP,ATP (M00049)
  Pyrimidine ribonucleotide biosynthesis, UMP => UDP/UTP,CDP/CTP (M00052)
  NAD biosynthesis, aspartate => quinolinate => NAD (M00115)
  Glutathione biosynthesis, glutamate => glutathione (M00118)
  Coenzyme A biosynthesis, pantothenate => CoA (M00120)
  Heme biosynthesis, plants and bacteria, glutamate => heme (M00121)
  Siroheme biosynthesis, glutamyl-tRNA => siroheme (M00846)
  Lipoic acid biosynthesis, plants and bacteria, octanoyl-ACP => dihydrolipoyl-E2/H (M00881)
